Path2Models BMID000000142763: C5-Branched dibasic acid metabolism
Organism: Thermoplasmatales archaeon BRNA1
1 reaction and 3 genes.
The model assigns no subsystems; reactions are grouped by the KEGG pathway of their KEGG reaction, so a group may be only a fragment of its pathway. Arrows are two-way because the pipeline did not curate directions.

- H(+) + 2 pyruvate <=> CO(2) + 2-acetyllactate in the intracellular. pyruvate:pyruvate acetaldehydetransferase (decarboxylating) (EC 2.2.1.6, 4.1.3.18), encoded by TALC_00065 or TALC_00097 or TALC_01409.

Genes: TALC_00065, TALC_00097, TALC_01409